Pathway: Carbon metabolism - Candidatus Phytoplasma rubi
KEGG pathway prub01200
Organism: Candidatus Phytoplasma rubi (Prokaryotes > Bacteria > Mycoplasmatota > Phytoplasma)
Projected from a reference pathway through KEGG orthologs, so not all of it need apply to this organism.
Class: Pathway map

Carbon metabolism is the most basic aspect of life. This map presents an overall view of central carbon metabolism, where the number of carbons is shown for each compound denoted by a circle, excluding a cofactor (CoA, CoM, THF, or THMPT) that is replaced by an asterisk. The map contains carbon utilization pathways of glycolysis (map00010), pentose phosphate pathway (map00030), and citrate cycle (map00020), and six known carbon fixation pathways (map00710 and map00720) as well as some pathways of methane metabolism (map00680). The six carbon fixation pathways are: (1) reductive pentose phosphate cycle (Calvin cycle) in plants and cyanobacteria that perform oxygenic photosynthesis, (2) reductive citrate cycle in photosynthetic green sulfur bacteria and some chemolithoautotrophs, (3) 3-hydroxypropionate bi-cycle in photosynthetic green nonsulfur bacteria, two variants of 4-hydroxybutyrate pathways in Crenarchaeota called (4) hydroxypropionate-hydroxybutyrate cycle and (5) dicarboxylate-hydroxybutyrate cycle, and (6) reductive acetyl-CoA pathway in methanogenic bacteria.

Glycolysis, core module involving three-carbon compounds (module M00002, complete in this genome)
1. Glycerone phosphate <=> D-Glyceraldehyde 3-phosphate. D-Glyceraldehyde 3-phosphate <=> Glycerone phosphate (R01015, EC 5.3.1.1). Catalysed by triosephosphate isomerase (TIM): RS022_02710.
2. D-Glyceraldehyde 3-phosphate <=> 3-Phospho-D-glyceroyl phosphate. D-Glyceraldehyde 3-phosphate + Orthophosphate + NAD+ <=> 3-Phospho-D-glyceroyl phosphate + NADH + H+ (R01061, EC 1.2.1.12). Catalysed by glyceraldehyde 3-phosphate dehydrogenase (phosphorylating): RS022_07740.
3. 3-Phospho-D-glyceroyl phosphate <=> 3-Phospho-D-glycerate. ATP + 3-Phospho-D-glycerate <=> ADP + 3-Phospho-D-glyceroyl phosphate (R01512, EC 2.7.2.3). Catalysed by phosphoglycerate kinase: RS022_07750.
4. 3-Phospho-D-glycerate <=> 2-Phospho-D-glycerate. 2-Phospho-D-glycerate <=> 3-Phospho-D-glycerate (R01518, EC 5.4.2.12). Catalysed by 2,3-bisphosphoglycerate-independent phosphoglycerate mutase: RS022_07770.
5. 2-Phospho-D-glycerate <=> Phosphoenolpyruvate. 2-Phospho-D-glycerate <=> Phosphoenolpyruvate + H2O (R00658, EC 4.2.1.11). Catalysed by enolase 1/2/3: RS022_07780.
6. Phosphoenolpyruvate => Pyruvate. ATP + Pyruvate <=> ADP + Phosphoenolpyruvate (R00200, EC 2.7.1.40). Catalysed by pyruvate kinase: RS022_02410.

Phosphate acetyltransferase-acetate kinase pathway, acetyl-CoA => acetate (module M00579, complete in this genome)
1. Acetyl-CoA <=> Acetyl phosphate. Acetyl-CoA + Orthophosphate <=> CoA + Acetyl phosphate (R00230, EC 2.3.1.8). Catalysed by putative phosphotransacetylase: RS022_08060.
2. Acetyl phosphate <=> Acetate. ATP + Acetate <=> ADP + Acetyl phosphate (R00315, EC 2.7.2.1). Catalysed by acetate kinase: RS022_04090.

Glycolysis (Embden-Meyerhof pathway), glucose => pyruvate (module M00001, partly present)
1. alpha-D-Glucose => alpha-D-Glucose 6-phosphate. Reaction R01786 or R02189 or R09085. No gene is listed for this step.
2. alpha-D-Glucose 6-phosphate <=> D-Fructose 6-phosphate (R13199, EC 5.3.1.9). Catalysed by glucose-6-phosphate isomerase: RS022_08360.
3. D-Fructose 6-phosphate => D-Fructose 1,6-bisphosphate. ATP + D-Fructose 6-phosphate <=> ADP + D-Fructose 1,6-bisphosphate (R00756, EC 2.7.1.11). Catalysed by 6-phosphofructokinase 1: RS022_07760.
4. D-Fructose 1,6-bisphosphate <=> Glycerone phosphate + D-Glyceraldehyde 3-phosphate (R01068, EC 4.1.2.13). Catalysed by fructose-bisphosphate aldolase, class II: RS022_07730.
5. Glycerone phosphate <=> D-Glyceraldehyde 3-phosphate. Reaction R01015 (RS022_02710), as in step 1 of module M00002.
6. D-Glyceraldehyde 3-phosphate <=> 3-Phospho-D-glyceroyl phosphate. Reaction R01061 (RS022_07740), as in step 2 of module M00002.
7. 3-Phospho-D-glyceroyl phosphate <=> 3-Phospho-D-glycerate. Reaction R01512 (RS022_07750), as in step 3 of module M00002.
8. 3-Phospho-D-glycerate <=> 2-Phospho-D-glycerate. Reaction R01518 (RS022_07770), as in step 4 of module M00002.
9. 2-Phospho-D-glycerate <=> Phosphoenolpyruvate. Reaction R00658 (RS022_07780), as in step 5 of module M00002.
10. Phosphoenolpyruvate => Pyruvate. Reaction R00200 (RS022_02410), as in step 6 of module M00002.

Further reactions
* D-Erythrose 4-phosphate + Glycerone phosphate => Sedoheptulose 1,7-bisphosphate. Sedoheptulose 1,7-bisphosphate <=> Glycerone phosphate + D-Erythrose 4-phosphate (R01829, EC 4.1.2.13). Catalysed by fructose-bisphosphate aldolase, class II: RS022_07730.
* Glycine => L-Serine. 5,10-Methylenetetrahydrofolate + Glycine + H2O <=> Tetrahydrofolate + L-Serine (R00945, EC 2.1.2.1). Catalysed by glycine hydroxymethyltransferase: RS022_09250.
* Glycine => Ammonia. Glycine + Tetrahydrofolate + NAD+ <=> 5,10-Methylenetetrahydrofolate + Ammonia + CO2 + NADH + H+ (R01221, EC 1.4.1.27). Catalysed by dihydrolipoyl dehydrogenase: RS022_04180.
* (S)-Malate <=> Pyruvate. (S)-Malate + NAD+ <=> Pyruvate + CO2 + NADH + H+ (R00214, EC 1.1.1.38). Catalysed by malate dehydrogenase (oxaloacetate-decarboxylating): RS022_00350.
* Dihydrolipoylprotein => Lipoylprotein. Dihydrolipoylprotein + NAD+ <=> Lipoylprotein + NADH + H+ (R03815, EC 1.8.1.4). Catalysed by dihydrolipoyl dehydrogenase: RS022_04180.
* Pyruvate => Acetyl-CoA. Pyruvate + CoA + NAD+ <=> Acetyl-CoA + CO2 + NADH + H+ (R00209, EC 1.2.1.104). Catalysed by pyruvate dehydrogenase E1 component subunit alpha: RS022_04140; pyruvate dehydrogenase E1 component subunit beta: RS022_04150; dihydrolipoyl dehydrogenase: RS022_04180; pyruvate dehydrogenase E2 component (dihydrolipoyllysine-residue acetyltransferase): RS022_04170.
* 2-Oxoglutarate => Succinyl-CoA. 2-Oxoglutarate + CoA + NAD+ <=> Succinyl-CoA + CO2 + NADH + H+ (R08549, EC 1.2.1.105). Catalysed by dihydrolipoyl dehydrogenase: RS022_04180.
* alpha-D-Glucose 6-phosphate <=> beta-D-Fructose 6-phosphate (R02740, EC 5.3.1.9). Catalysed by glucose-6-phosphate isomerase: RS022_08360.

Modules complete in this genome
* Glycolysis, core module involving three-carbon compounds (M00002)
* Phosphate acetyltransferase-acetate kinase pathway, acetyl-CoA => acetate (M00579)
* Pyruvate oxidation, pyruvate => acetyl-CoA (M00307)
